Biosynthesis of secondary metabolites - Amphritea japonica (part 1 of 2)
KEGG pathway ajp01110
Organism: Amphritea japonica (Prokaryotes > Bacteria > other Gammaproteobacteria > Amphritea)
The steps and any description are KEGG's general ones. This genome's genes are matched to them by orthology.
Class: Pathway map

Valine/isoleucine biosynthesis, pyruvate => valine / 2-oxobutanoate => isoleucine (module M00019, complete in this genome)
Step 1: Pyruvate <=> (S)-2-Acetolactate. (S)-2-Acetolactate + CO2 <=> 2 Pyruvate (R00226, EC 2.2.1.6). Catalysed by acetolactate synthase I/II/III large subunit: ilvB (AMJAP_3062); acetolactate synthase I/III small subunit: ilvH (AMJAP_3061).
Step 2: (S)-2-Acetolactate <=> 3-Hydroxy-3-methyl-2-oxobutanoic acid (R05071, EC 1.1.1.86). Catalysed by ketol-acid reductoisomerase: ilvC (AMJAP_2492).
Step 3: 3-Hydroxy-3-methyl-2-oxobutanoic acid <=> (R)-2,3-Dihydroxy-3-methylbutanoate. (R)-2,3-Dihydroxy-3-methylbutanoate + NADP+ <=> 3-Hydroxy-3-methyl-2-oxobutanoic acid + NADPH + H+ (R04440, EC 1.1.1.86). Catalysed by ketol-acid reductoisomerase: ilvC.
- Alternative to steps 2-3: (S)-2-Acetolactate => (R)-2,3-Dihydroxy-3-methylbutanoate. (R)-2,3-Dihydroxy-3-methylbutanoate + NADP+ <=> (S)-2-Acetolactate + NADPH + H+ (R04439, EC 1.1.1.86). Catalysed by ketol-acid reductoisomerase: ilvC.
Step 4: (R)-2,3-Dihydroxy-3-methylbutanoate <=> 3-Methyl-2-oxobutanoic acid. (R)-2,3-Dihydroxy-3-methylbutanoate <=> 3-Methyl-2-oxobutanoic acid + H2O (R04441, EC 4.2.1.9). Catalysed by dihydroxy-acid dehydratase: ilvD (AMJAP_0188).
Step 5: 3-Methyl-2-oxobutanoic acid <=> L-Valine. L-Valine + 2-Oxoglutarate <=> 3-Methyl-2-oxobutanoic acid + L-Glutamate (R01214, EC 2.6.1.42). Catalysed by branched-chain amino acid aminotransferase: ilvE (AMJAP_0201).
Step 6: New starting compound: 2-Oxobutanoate <=> (S)-2-Aceto-2-hydroxybutanoate. Pyruvate + 2-Oxobutanoate <=> (S)-2-Aceto-2-hydroxybutanoate + CO2 (R08648, EC 2.2.1.6). Catalysed by acetolactate synthase I/II/III large subunit: ilvB; acetolactate synthase I/III small subunit: ilvH.
Step 7: (S)-2-Aceto-2-hydroxybutanoate <=> (R)-3-Hydroxy-3-methyl-2-oxopentanoate (R05069, EC 1.1.1.86). Catalysed by ketol-acid reductoisomerase: ilvC.
Step 8: (R)-3-Hydroxy-3-methyl-2-oxopentanoate <=> (R)-2,3-Dihydroxy-3-methylpentanoate. (R)-2,3-Dihydroxy-3-methylpentanoate + NADP+ <=> (R)-3-Hydroxy-3-methyl-2-oxopentanoate + NADPH + H+ (R05068, EC 1.1.1.86). Catalysed by ketol-acid reductoisomerase: ilvC.
Step 9: (R)-2,3-Dihydroxy-3-methylpentanoate <=> (S)-3-Methyl-2-oxopentanoic acid. (R)-2,3-Dihydroxy-3-methylpentanoate <=> (S)-3-Methyl-2-oxopentanoic acid + H2O (R05070, EC 4.2.1.9). Catalysed by dihydroxy-acid dehydratase: ilvD.
Step 10: (S)-3-Methyl-2-oxopentanoic acid <=> L-Isoleucine. L-Isoleucine + 2-Oxoglutarate <=> (S)-3-Methyl-2-oxopentanoic acid + L-Glutamate (R02199, EC 2.6.1.42). Catalysed by branched-chain amino acid aminotransferase: ilvE.

Heme biosynthesis, plants and bacteria, glutamate => heme (module M00121, complete in this genome)
Step 1: L-Glutamate <=> L-Glutamyl-tRNA(Glu). tRNA(Glu) + L-Glutamate + ATP <=> L-Glutamyl-tRNA(Glu) + Diphosphate + AMP (R05578, EC 6.1.1.17). Catalysed by glutamyl-tRNA synthetase: gltX (AMJAP_2229).
Step 2: L-Glutamyl-tRNA(Glu) <=> (S)-4-Amino-5-oxopentanoate. L-Glutamyl-tRNA(Glu) + NADPH + H+ <=> (S)-4-Amino-5-oxopentanoate + tRNA(Glu) + NADP+ (R04109, EC 1.2.1.70). Catalysed by glutamyl-tRNA reductase: hemA (AMJAP_2939).
Step 3: (S)-4-Amino-5-oxopentanoate <=> 5-Aminolevulinate. 5-Aminolevulinate <=> (S)-4-Amino-5-oxopentanoate (R02272, EC 5.4.3.8). Catalysed by glutamate-1-semialdehyde 2,1-aminomutase: hemL (AMJAP_3072).
Step 4: 5-Aminolevulinate <=> Porphobilinogen. 2 5-Aminolevulinate <=> Porphobilinogen + 2 H2O (R00036, EC 4.2.1.24). Catalysed by porphobilinogen synthase: hemB (AMJAP_0124).
Step 5: Porphobilinogen <=> Hydroxymethylbilane. 4 Porphobilinogen + H2O <=> Hydroxymethylbilane + 4 Ammonia (R00084, EC 2.5.1.61). Catalysed by hydroxymethylbilane synthase: hemC (AMJAP_3240).
Step 6: Hydroxymethylbilane <=> Uroporphyrinogen III. Hydroxymethylbilane <=> Uroporphyrinogen III + H2O (R03165, EC 4.2.1.75). Catalysed by uroporphyrinogen-III synthase: hemD (AMJAP_3241).
Step 7: Uroporphyrinogen III <=> Coproporphyrinogen III. Uroporphyrinogen III <=> Coproporphyrinogen III + 4 CO2 (R03197, EC 4.1.1.37). Catalysed by uroporphyrinogen decarboxylase: hemE (AMJAP_0308).
Step 8: Coproporphyrinogen III <=> Protoporphyrinogen IX. Coproporphyrinogen III + Oxygen <=> Protoporphyrinogen IX + 2 CO2 + 2 H2O (R03220, EC 1.3.3.3). Catalysed by coproporphyrinogen III oxidase: hemF (AMJAP_0034). Alternatively: Coproporphyrinogen III + 2 S-Adenosyl-L-methionine <=> Protoporphyrinogen IX + 2 CO2 + 2 L-Methionine + 2 5'-Deoxyadenosine (R06895, EC 1.3.98.3). Catalysed by oxygen-independent coproporphyrinogen III oxidase: AMJAP_1858.
Step 9: Protoporphyrinogen IX => Protoporphyrin. Protoporphyrinogen IX + 3 Acceptor <=> Protoporphyrin + 3 Reduced acceptor (R12605, EC 1.3.99.-). Catalysed by protoporphyrinogen IX oxidase: AMJAP_0286.
Step 10: Protoporphyrin <=> Heme. Protoporphyrin + Fe2+ <=> Heme + 2 H+ (R00310, EC 4.98.1.1). Catalysed by protoporphyrin/coproporphyrin ferrochelatase: hemH (AMJAP_2769).

Riboflavin biosynthesis, plants and bacteria, GTP => riboflavin/FMN/FAD (module M00125, complete in this genome)
Step 1: GTP <=> 2,5-Diamino-6-(5-phospho-D-ribosylamino)pyrimidin-4(3H)-one. GTP + 4 H2O <=> Formate + 2,5-Diamino-6-(5-phospho-D-ribosylamino)pyrimidin-4(3H)-one + 2 Orthophosphate (R00425, EC 3.5.4.25). Catalysed by GTP cyclohydrolase II: ribA (AMJAP_0326); 3,4-dihydroxy 2-butanone 4-phosphate synthase / GTP cyclohydrolase II: ribBA (AMJAP_0318).
Step 2: 2,5-Diamino-6-(5-phospho-D-ribosylamino)pyrimidin-4(3H)-one <=> 5-Amino-6-(5'-phosphoribosylamino)uracil. 2,5-Diamino-6-(5-phospho-D-ribosylamino)pyrimidin-4(3H)-one + H2O <=> 5-Amino-6-(5'-phosphoribosylamino)uracil + Ammonia (R03459, EC 3.5.4.26). Catalysed by diaminohydroxyphosphoribosylaminopyrimidine deaminase / 5-amino-6-(5-phosphoribosylamino)uracil reductase: ribD (AMJAP_0316).
Step 3: 5-Amino-6-(5'-phosphoribosylamino)uracil <=> 5-Amino-6-(5'-phospho-D-ribitylamino)uracil. 5-Amino-6-(5'-phospho-D-ribitylamino)uracil + NADP+ <=> 5-Amino-6-(5'-phosphoribosylamino)uracil + NADPH + H+ (R03458, EC 1.1.1.193). Catalysed by diaminohydroxyphosphoribosylaminopyrimidine deaminase / 5-amino-6-(5-phosphoribosylamino)uracil reductase: ribD.
Step 4: 5-Amino-6-(5'-phospho-D-ribitylamino)uracil <=> 5-Amino-6-(1-D-ribitylamino)uracil. 5-Amino-6-(5'-phospho-D-ribitylamino)uracil + H2O <=> 5-Amino-6-(1-D-ribitylamino)uracil + Orthophosphate (R07280, EC 3.1.3.104). Catalysed by FMN hydrolase / 5-amino-6-(5-phospho-D-ribitylamino)uracil phosphatase: AMJAP_0222.
Step 5: New starting compound: D-Ribulose 5-phosphate <=> L-3,4-Dihydroxybutan-2-one 4-phosphate. D-Ribulose 5-phosphate <=> L-3,4-Dihydroxybutan-2-one 4-phosphate + Formate (R07281, EC 4.1.99.12). Catalysed by 3,4-dihydroxy 2-butanone 4-phosphate synthase / GTP cyclohydrolase II: ribBA.
Step 6: 5-Amino-6-(1-D-ribitylamino)uracil + L-3,4-Dihydroxybutan-2-one 4-phosphate <=> 6,7-Dimethyl-8-(D-ribityl)lumazine. 5-Amino-6-(1-D-ribitylamino)uracil + L-3,4-Dihydroxybutan-2-one 4-phosphate <=> 6,7-Dimethyl-8-(D-ribityl)lumazine + 2 H2O + Orthophosphate (R04457, EC 2.5.1.78). Catalysed by 6,7-dimethyl-8-ribityllumazine synthase: ribH (AMJAP_0319).
Step 7: 6,7-Dimethyl-8-(D-ribityl)lumazine <=> Riboflavin. 2 6,7-Dimethyl-8-(D-ribityl)lumazine <=> Riboflavin + 5-Amino-6-(1-D-ribitylamino)uracil (R00066, EC 2.5.1.9). Catalysed by riboflavin synthase: AMJAP_0317, AMJAP_1369.
Step 8: Riboflavin <=> FMN. ATP + Riboflavin <=> ADP + FMN (R00549, EC 2.7.1.26). Catalysed by riboflavin kinase / FMN adenylyltransferase: ribF (AMJAP_3153).
Step 9: FMN <=> FAD. ATP + FMN <=> Diphosphate + FAD (R00161, EC 2.7.7.2). Catalysed by riboflavin kinase / FMN adenylyltransferase: ribF.

Histidine biosynthesis, PRPP => histidine (module M00026, complete in this genome)
Step 1: 5-Phospho-alpha-D-ribose 1-diphosphate <=> 1-(5-Phospho-D-ribosyl)-ATP. 1-(5-Phospho-D-ribosyl)-ATP + Diphosphate <=> ATP + 5-Phospho-alpha-D-ribose 1-diphosphate (R01071, EC 2.4.2.17). Catalysed by ATP phosphoribosyltransferase: hisG (AMJAP_2680); ATP phosphoribosyltransferase regulatory subunit: hisZ (AMJAP_2811).
Step 2: 1-(5-Phospho-D-ribosyl)-ATP <=> Phosphoribosyl-AMP. 1-(5-Phospho-D-ribosyl)-ATP + H2O <=> Phosphoribosyl-AMP + Diphosphate (R04035, EC 3.6.1.31). Catalysed by phosphoribosyl-ATP pyrophosphohydrolase: hisE (AMJAP_3310).
Step 3: Phosphoribosyl-AMP <=> 5-(5-Phospho-D-ribosylaminoformimino)-1-(5-phosphoribosyl)-imidazole-4-carboxamide. Phosphoribosyl-AMP + H2O <=> 5-(5-Phospho-D-ribosylaminoformimino)-1-(5-phosphoribosyl)-imidazole-4-carboxamide (R04037, EC 3.5.4.19). Catalysed by phosphoribosyl-AMP cyclohydrolase: AMJAP_2419, AMJAP_3311.
Step 4: 5-(5-Phospho-D-ribosylaminoformimino)-1-(5-phosphoribosyl)-imidazole-4-carboxamide <=> N-(5'-Phospho-D-1'-ribulosylformimino)-5-amino-1-(5''-phospho-D-ribosyl)-4-imidazolecarboxamide (R04640, EC 5.3.1.16). Catalysed by phosphoribosylformimino-5-aminoimidazole carboxamide ribotide isomerase: hisA (AMJAP_2579).
Step 5: N-(5'-Phospho-D-1'-ribulosylformimino)-5-amino-1-(5''-phospho-D-ribosyl)-4-imidazolecarboxamide <=> D-erythro-1-(Imidazol-4-yl)glycerol 3-phosphate. N-(5'-Phospho-D-1'-ribulosylformimino)-5-amino-1-(5''-phospho-D-ribosyl)-4-imidazolecarboxamide + L-Glutamine <=> D-erythro-1-(Imidazol-4-yl)glycerol 3-phosphate + 1-(5'-Phosphoribosyl)-5-amino-4-imidazolecarboxamide + L-Glutamate (R04558, EC 4.3.2.10). Catalysed by imidazole glycerol-phosphate synthase subunit HisF: hisF (AMJAP_0117); imidazole glycerol-phosphate synthase subunit HisH: hisH (AMJAP_0116).
Step 6: D-erythro-1-(Imidazol-4-yl)glycerol 3-phosphate <=> 3-(Imidazol-4-yl)-2-oxopropyl phosphate. D-erythro-1-(Imidazol-4-yl)glycerol 3-phosphate <=> 3-(Imidazol-4-yl)-2-oxopropyl phosphate + H2O (R03457, EC 4.2.1.19). Catalysed by imidazoleglycerol-phosphate dehydratase: hisB (AMJAP_0115).
Step 7: 3-(Imidazol-4-yl)-2-oxopropyl phosphate <=> L-Histidinol phosphate. L-Histidinol phosphate + 2-Oxoglutarate <=> 3-(Imidazol-4-yl)-2-oxopropyl phosphate + L-Glutamate (R03243, EC 2.6.1.9). Catalysed by histidinol-phosphate aminotransferase: AMJAP_0780, AMJAP_1959.
Step 8: L-Histidinol phosphate <=> L-Histidinol. Reaction R03013. No gene is listed for this step.
Step 9: L-Histidinol <=> L-Histidinal. L-Histidinol + NAD+ <=> L-Histidinal + NADH + H+ (R03012, EC 1.1.1.23). Catalysed by histidinol dehydrogenase: hisD (AMJAP_2679).
Step 10: L-Histidinal <=> L-Histidine. L-Histidinal + H2O + NAD+ <=> L-Histidine + NADH + H+ (R01163, EC 1.1.1.23). Catalysed by histidinol dehydrogenase: hisD.

Ubiquinone biosynthesis, prokaryotes, chorismate (+ polyprenyl-PP) => ubiquinol (module M00117, complete in this genome)
Step 1: Chorismate <=> 4-Hydroxybenzoate. 4-Hydroxybenzoate + Pyruvate <=> Chorismate (R01302, EC 4.1.3.40). Catalysed by chorismate lyase: ubiC (AMJAP_3330).
Step 2: 4-Hydroxybenzoate + all-trans-Polyprenyl diphosphate <=> 4-Hydroxy-3-polyprenylbenzoate. all-trans-Polyprenyl diphosphate + 4-Hydroxybenzoate <=> 4-Hydroxy-3-polyprenylbenzoate + Diphosphate (R05000, EC 2.5.1.39). Catalysed by 4-hydroxybenzoate polyprenyltransferase: ubiA (AMJAP_3331).
Step 3: 4-Hydroxy-3-polyprenylbenzoate <=> 2-Polyprenylphenol. 2-Polyprenylphenol + CO2 <=> 4-Hydroxy-3-polyprenylbenzoate (R04985, EC 4.1.1.98). Catalysed by 4-hydroxy-3-polyprenylbenzoate decarboxylase: ubiD (AMJAP_3246); flavin prenyltransferase: ubiX (AMJAP_2723).
Step 4: 2-Polyprenylphenol <=> 2-Polyprenyl-6-hydroxyphenol. 2-Polyprenylphenol + NADPH + H+ + Oxygen <=> 2-Polyprenyl-6-hydroxyphenol + NADP+ + H2O (R08768, EC 1.14.13.240). Catalysed by 2-polyprenylphenol 6-hydroxylase: AMJAP_3230.
Step 5: 2-Polyprenyl-6-hydroxyphenol <=> 2-Polyprenyl-6-methoxyphenol. 2-Polyprenyl-6-hydroxyphenol + S-Adenosyl-L-methionine <=> 2-Polyprenyl-6-methoxyphenol + S-Adenosyl-L-homocysteine (R08769, EC 2.1.1.222). Catalysed by 2-polyprenyl-6-hydroxyphenyl methylase / 3-demethylubiquinone-9 3-methyltransferase: ubiG (AMJAP_0776).
Step 6: 2-Polyprenyl-6-methoxyphenol <=> 2-Methoxy-6-all-trans-polyprenyl-1,4-benzoquinol. 2-Polyprenyl-6-methoxyphenol + Oxygen <=> 2-Methoxy-6-all-trans-polyprenyl-1,4-benzoquinol + H2O (R12658, EC 1.14.13.-). Catalysed by 2-octaprenyl-6-methoxyphenol hydroxylase: ubiH (AMJAP_3231).
Step 7: 2-Methoxy-6-all-trans-polyprenyl-1,4-benzoquinol <=> 5-Methoxy-2-methyl-3-(all-trans-polyprenyl)benzene-1,4-diol. S-Adenosyl-L-methionine + 2-Methoxy-6-all-trans-polyprenyl-1,4-benzoquinol <=> S-Adenosyl-L-homocysteine + 5-Methoxy-2-methyl-3-(all-trans-polyprenyl)benzene-1,4-diol (R09737, EC 2.1.1.201). Catalysed by demethylmenaquinone methyltransferase / 2-methoxy-6-polyprenyl-1,4-benzoquinol methylase: ubiE (AMJAP_0288).
Step 8: 5-Methoxy-2-methyl-3-(all-trans-polyprenyl)benzene-1,4-diol <=> 3-Demethylubiquinol. 5-Methoxy-2-methyl-3-(all-trans-polyprenyl)benzene-1,4-diol + Reduced acceptor + Oxygen <=> 3-Demethylubiquinol + Acceptor + H2O (R12067, EC 1.14.99.60). Catalysed by 3-demethoxyubiquinol 3-hydroxylase: AMJAP_1684.
Step 9: 3-Demethylubiquinol <=> Ubiquinol. S-Adenosyl-L-methionine + 3-Demethylubiquinol <=> S-Adenosyl-L-homocysteine + Ubiquinol (R12657, EC 2.1.1.64). Catalysed by 2-polyprenyl-6-hydroxyphenyl methylase / 3-demethylubiquinone-9 3-methyltransferase: ubiG.

Siroheme biosynthesis, glutamyl-tRNA => siroheme (module M00846, complete in this genome)
Step 1: L-Glutamyl-tRNA(Glu) <=> (S)-4-Amino-5-oxopentanoate. Reaction R04109 (hemA), as in step 2 of module M00121.
Step 2: (S)-4-Amino-5-oxopentanoate <=> 5-Aminolevulinate. Reaction R02272 (hemL), as in step 3 of module M00121.
Step 3: 5-Aminolevulinate <=> Porphobilinogen. Reaction R00036 (hemB), as in step 4 of module M00121.
Step 4: Porphobilinogen <=> Hydroxymethylbilane. Reaction R00084 (hemC), as in step 5 of module M00121.
Step 5: Hydroxymethylbilane <=> Uroporphyrinogen III. Reaction R03165 (hemD), as in step 6 of module M00121.
Step 6: Uroporphyrinogen III <=> Precorrin 2. 2 S-Adenosyl-L-methionine + Uroporphyrinogen III <=> 2 S-Adenosyl-L-homocysteine + Precorrin 2 (R03194, EC 2.1.1.107). Catalysed by uroporphyrin-III C-methyltransferase / precorrin-2 dehydrogenase / sirohydrochlorin ferrochelatase: cysG (AMJAP_0987); uroporphyrin-III C-methyltransferase: hemX (AMJAP_3242).
Step 7: Precorrin 2 <=> Sirohydrochlorin. Precorrin 2 + NAD+ <=> Sirohydrochlorin + NADH + H+ (R03947, EC 1.3.1.76). Catalysed by uroporphyrin-III C-methyltransferase / precorrin-2 dehydrogenase / sirohydrochlorin ferrochelatase: cysG.
Step 8: Sirohydrochlorin <=> Siroheme. Siroheme + 2 H+ <=> Fe2+ + Sirohydrochlorin (R02864, EC 4.99.1.4). Catalysed by uroporphyrin-III C-methyltransferase / precorrin-2 dehydrogenase / sirohydrochlorin ferrochelatase: cysG.

Ubiquinone biosynthesis, O2-independent, prokaryotes, chorismate (+ polyprenyl-PP) => ubiquinol (module M00989, complete in this genome)
Step 1: Chorismate <=> 4-Hydroxybenzoate. Reaction R01302 (ubiC), as in step 1 of module M00117.
Step 2: 4-Hydroxybenzoate + all-trans-Polyprenyl diphosphate <=> 4-Hydroxy-3-polyprenylbenzoate. Reaction R05000 (ubiA), as in step 2 of module M00117.
Step 3: 4-Hydroxy-3-polyprenylbenzoate <=> 2-Polyprenylphenol. Reaction R04985 (ubiD, ubiX), as in step 3 of module M00117.
Step 4: 2-Polyprenylphenol <=> 2-Polyprenyl-6-hydroxyphenol. 2-Polyprenylphenol + Prephenate + Acceptor <=> 2-Polyprenyl-6-hydroxyphenol + Phenylpyruvate + CO2 + Reduced acceptor (R13439, EC 1.97.1.15). Catalysed by 2-(all-trans-polyprenyl)phenol 6-hydroxylase (prephenate) UbiU: AMJAP_1352; 2-(all-trans-polyprenyl)phenol 6-hydroxylase (prephenate) UbiV: AMJAP_1351.
Step 5: 2-Polyprenyl-6-hydroxyphenol <=> 2-Polyprenyl-6-methoxyphenol. Reaction R08769 (ubiG), as in step 5 of module M00117.
Step 6: 2-Polyprenyl-6-methoxyphenol <=> 2-Methoxy-6-all-trans-polyprenyl-1,4-benzoquinol. 2-Polyprenyl-6-methoxyphenol + Prephenate + Acceptor <=> 2-Methoxy-6-all-trans-polyprenyl-1,4-benzoquinol + Phenylpyruvate + CO2 + Reduced acceptor (R13440, EC 1.97.1.15). Catalysed by 2-(all-trans-polyprenyl)phenol 6-hydroxylase (prephenate) UbiU: AMJAP_1352; 2-(all-trans-polyprenyl)phenol 6-hydroxylase (prephenate) UbiV: AMJAP_1351.
Step 7: 2-Methoxy-6-all-trans-polyprenyl-1,4-benzoquinol <=> 5-Methoxy-2-methyl-3-(all-trans-polyprenyl)benzene-1,4-diol. Reaction R09737 (ubiE), as in step 7 of module M00117.
Step 8: 5-Methoxy-2-methyl-3-(all-trans-polyprenyl)benzene-1,4-diol <=> 3-Demethylubiquinol. 5-Methoxy-2-methyl-3-(all-trans-polyprenyl)benzene-1,4-diol + Prephenate + Acceptor <=> 3-Demethylubiquinol + Phenylpyruvate + CO2 + Reduced acceptor (R13441, EC 1.97.1.15). Catalysed by 2-(all-trans-polyprenyl)phenol 6-hydroxylase (prephenate) UbiU: AMJAP_1352; 2-(all-trans-polyprenyl)phenol 6-hydroxylase (prephenate) UbiV: AMJAP_1351.
Step 9: 3-Demethylubiquinol <=> Ubiquinol. Reaction R12657 (ubiG), as in step 9 of module M00117.

Shikimate pathway, phosphoenolpyruvate + erythrose-4P => chorismate (module M00022, complete in this genome)
Step 1: Phosphoenolpyruvate + D-Erythrose 4-phosphate <=> 2-Dehydro-3-deoxy-D-arabino-heptonate 7-phosphate. Phosphoenolpyruvate + D-Erythrose 4-phosphate + H2O <=> 2-Dehydro-3-deoxy-D-arabino-heptonate 7-phosphate + Orthophosphate (R01826, EC 2.5.1.54). Catalysed by 3-deoxy-7-phosphoheptulonate synthase: AMJAP_1761, AMJAP_2632.
Step 2: 2-Dehydro-3-deoxy-D-arabino-heptonate 7-phosphate <=> 3-Dehydroquinate. 2-Dehydro-3-deoxy-D-arabino-heptonate 7-phosphate <=> 3-Dehydroquinate + Orthophosphate (R03083, EC 4.2.3.4). Catalysed by 3-dehydroquinate synthase: aroB (AMJAP_0304).
Step 3: 3-Dehydroquinate <=> 3-Dehydroshikimate. 3-Dehydroquinate <=> 3-Dehydroshikimate + H2O (R03084, EC 4.2.1.10). Catalysed by 3-dehydroquinate dehydratase II: aroQ (AMJAP_2740).
Step 4: 3-Dehydroshikimate <=> Shikimate. Shikimate + NADP+ <=> 3-Dehydroshikimate + NADPH + H+ (R02413, EC 1.1.1.25). Catalysed by shikimate dehydrogenase: aroE (AMJAP_0035).
Step 5: Shikimate <=> Shikimate 3-phosphate. ATP + Shikimate <=> ADP + Shikimate 3-phosphate (R02412, EC 2.7.1.71). Catalysed by shikimate kinase: aroK (AMJAP_0303).
Step 6: Shikimate 3-phosphate <=> 5-O-(1-Carboxyvinyl)-3-phosphoshikimate. Phosphoenolpyruvate + Shikimate 3-phosphate <=> Orthophosphate + 5-O-(1-Carboxyvinyl)-3-phosphoshikimate (R03460, EC 2.5.1.19). Catalysed by cyclohexadieny/prephenate dehydrogenase / 3-phosphoshikimate 1-carboxyvinyltransferase: aroA (AMJAP_0781).
Step 7: 5-O-(1-Carboxyvinyl)-3-phosphoshikimate <=> Chorismate. 5-O-(1-Carboxyvinyl)-3-phosphoshikimate <=> Chorismate + Orthophosphate (R01714, EC 4.2.3.5). Catalysed by chorismate synthase: aroC (AMJAP_1813).

Tryptophan biosynthesis, chorismate => tryptophan (module M00023, complete in this genome)
Step 1: Chorismate <=> Anthranilate. Chorismate + Ammonia <=> Anthranilate + Pyruvate + H2O (R00985, EC 4.1.3.27). Catalysed by anthranilate synthase component I: trpE (AMJAP_0657); anthranilate synthase component II: trpG (AMJAP_0712). Alternatively: Chorismate + L-Glutamine <=> Anthranilate + Pyruvate + L-Glutamate (R00986, EC 4.1.3.27). Catalysed by anthranilate synthase component I: trpE; anthranilate synthase component II: trpG.
Step 2: Anthranilate <=> N-(5-Phospho-D-ribosyl)anthranilate. N-(5-Phospho-D-ribosyl)anthranilate + Diphosphate <=> Anthranilate + 5-Phospho-alpha-D-ribose 1-diphosphate (R01073, EC 2.4.2.18). Catalysed by anthranilate phosphoribosyltransferase: trpD (AMJAP_0713).
Step 3: N-(5-Phospho-D-ribosyl)anthranilate <=> 1-(2-Carboxyphenylamino)-1-deoxy-D-ribulose 5-phosphate (R03509, EC 5.3.1.24). Catalysed by phosphoribosylanthranilate isomerase: trpF (AMJAP_1793).
Step 4: 1-(2-Carboxyphenylamino)-1-deoxy-D-ribulose 5-phosphate <=> Indoleglycerol phosphate. 1-(2-Carboxyphenylamino)-1-deoxy-D-ribulose 5-phosphate <=> Indoleglycerol phosphate + CO2 + H2O (R03508, EC 4.1.1.48). Catalysed by indole-3-glycerol phosphate synthase: trpC (AMJAP_0714).
Step 5: Indoleglycerol phosphate <=> L-Tryptophan. L-Serine + Indoleglycerol phosphate <=> L-Tryptophan + D-Glyceraldehyde 3-phosphate + H2O (R02722, EC 4.2.1.20). Catalysed by tryptophan synthase alpha chain: trpA (AMJAP_1791); tryptophan synthase beta chain: AMJAP_1792, AMJAP_1888.

Glyoxylate cycle (module M00012, complete in this genome)
Step 1: Acetyl-CoA + Oxaloacetate <=> Citrate. Citrate + CoA <=> Acetyl-CoA + H2O + Oxaloacetate (R00351, EC 2.3.3.1, 2.3.3.5). Catalysed by citrate synthase: gltA (AMJAP_1378); 2-methylcitrate synthase: prpC (AMJAP_1737).
Step 2: Citrate <=> cis-Aconitate. Citrate <=> cis-Aconitate + H2O (R01325, EC 4.2.1.3). Catalysed by aconitate hydratase: AMJAP_1772; aconitate hydratase 2 / 2-methylisocitrate dehydratase: acnB (AMJAP_1771).
Step 3: cis-Aconitate <=> Isocitrate. Isocitrate <=> cis-Aconitate + H2O (R01900, EC 4.2.1.3). Catalysed by aconitate hydratase: AMJAP_1772; aconitate hydratase 2 / 2-methylisocitrate dehydratase: acnB.
Step 4: Isocitrate <=> Glyoxylate. Isocitrate <=> Succinate + Glyoxylate (R00479, EC 4.1.3.1). Catalysed by isocitrate/methylisocitrate lyase: AMJAP_1708, AMJAP_1710.
Step 5: Acetyl-CoA + Glyoxylate <=> (S)-Malate. (S)-Malate + CoA <=> Acetyl-CoA + H2O + Glyoxylate (R00472, EC 2.3.3.9). Catalysed by malate synthase: aceB (AMJAP_0276).
Step 6: (S)-Malate <=> Oxaloacetate. (S)-Malate + NAD+ <=> Oxaloacetate + NADH + H+ (R00342, EC 1.1.1.37). Catalysed by malate dehydrogenase: mdh (AMJAP_1623).

Threonine biosynthesis, aspartate => homoserine => threonine (module M00018, complete in this genome)
Step 1: L-Aspartate <=> 4-Phospho-L-aspartate. ATP + L-Aspartate <=> ADP + 4-Phospho-L-aspartate (R00480, EC 2.7.2.4). Catalysed by aspartate kinase: lysC (AMJAP_0526).
Step 2: 4-Phospho-L-aspartate <=> L-Aspartate 4-semialdehyde. L-Aspartate 4-semialdehyde + Orthophosphate + NADP+ <=> 4-Phospho-L-aspartate + NADPH + H+ (R02291, EC 1.2.1.11). Catalysed by aspartate-semialdehyde dehydrogenase: asd (AMJAP_1796).
Step 3: L-Aspartate 4-semialdehyde <=> L-Homoserine. L-Homoserine + NAD+ <=> L-Aspartate 4-semialdehyde + NADH + H+ (R01773, EC 1.1.1.3). Catalysed by homoserine dehydrogenase: AMJAP_0388. Alternatively: L-Homoserine + NADP+ <=> L-Aspartate 4-semialdehyde + NADPH + H+ (R01775, EC 1.1.1.3). Catalysed by homoserine dehydrogenase: AMJAP_0388.
Step 4: L-Homoserine <=> O-Phospho-L-homoserine. ATP + L-Homoserine <=> ADP + O-Phospho-L-homoserine (R01771, EC 2.7.1.39). Catalysed by phosphoserine / homoserine phosphotransferase: thrH (AMJAP_1750); homoserine kinase type II: AMJAP_2294, thrB2 (AMJAP_3319).
Step 5: O-Phospho-L-homoserine <=> L-Threonine. O-Phospho-L-homoserine + H2O <=> L-Threonine + Orthophosphate (R01466, EC 4.2.3.1). Catalysed by threonine synthase: thrC (AMJAP_0389).

Pantothenate biosynthesis, valine/L-aspartate => pantothenate (module M00119, complete in this genome)
Step 1: L-Valine <=> 3-Methyl-2-oxobutanoic acid. Reaction R01214 (ilvE), as in step 5 of module M00019.
Step 2: 3-Methyl-2-oxobutanoic acid <=> 2-Dehydropantoate. 5,10-Methylenetetrahydrofolate + 3-Methyl-2-oxobutanoic acid + H2O <=> Tetrahydrofolate + 2-Dehydropantoate (R01226, EC 2.1.2.11). Catalysed by 3-methyl-2-oxobutanoate hydroxymethyltransferase: panB (AMJAP_3101).
Step 3: 2-Dehydropantoate <=> (R)-Pantoate. (R)-Pantoate + NADP+ <=> 2-Dehydropantoate + NADPH + H+ (R02472, EC 1.1.1.169). Catalysed by 2-dehydropantoate 2-reductase: AMJAP_2039, AMJAP_2665.
Step 4: New starting compound: L-Aspartate <=> beta-Alanine. L-Aspartate <=> beta-Alanine + CO2 (R00489, EC 4.1.1.11). Catalysed by aspartate 1-decarboxylase: panD (AMJAP_1675).
Step 5: (R)-Pantoate + beta-Alanine <=> Pantothenate. ATP + (R)-Pantoate + beta-Alanine <=> AMP + Diphosphate + Pantothenate (R02473, EC 6.3.2.1). Catalysed by pantoate--beta-alanine ligase: panC (AMJAP_3102).

Leucine biosynthesis, 2-oxoisovalerate => 2-oxoisocaproate (module M00432, complete in this genome)
Step 1: 3-Methyl-2-oxobutanoic acid + Acetyl-CoA <=> alpha-Isopropylmalate. alpha-Isopropylmalate + CoA <=> Acetyl-CoA + 3-Methyl-2-oxobutanoic acid + H2O (R01213, EC 2.3.3.13). Catalysed by 2-isopropylmalate synthase: AMJAP_0455, AMJAP_1037.
Step 2: alpha-Isopropylmalate <=> (2R,3S)-3-Isopropylmalate. alpha-Isopropylmalate <=> 2-Isopropylmaleate + H2O (R03968, EC 4.2.1.33). Catalysed by 3-isopropylmalate/(R)-2-methylmalate dehydratase large subunit: leuC (AMJAP_1799); 3-isopropylmalate/(R)-2-methylmalate dehydratase small subunit: leuD (AMJAP_1798). Then: (2R,3S)-3-Isopropylmalate <=> 2-Isopropylmaleate + H2O (R04001, EC 4.2.1.33). Catalysed by 3-isopropylmalate/(R)-2-methylmalate dehydratase large subunit: leuC; 3-isopropylmalate/(R)-2-methylmalate dehydratase small subunit: leuD.
Step 3: (2R,3S)-3-Isopropylmalate => 4-Methyl-2-oxopentanoate. (2R,3S)-3-Isopropylmalate + NAD+ <=> (2S)-2-Isopropyl-3-oxosuccinate + NADH + H+ (R04426, EC 1.1.1.85). Catalysed by 3-isopropylmalate dehydrogenase: leuB (AMJAP_1797). Then: 4-Methyl-2-oxopentanoate + CO2 <=> (2S)-2-Isopropyl-3-oxosuccinate (R01652). Non-enzymatic.

dTDP-L-Rha biosynthesis, Glc-1P => dTDP-L-Rha (module M00793, complete in this genome)
Step 1: D-Glucose 1-phosphate <=> dTDP-glucose. dTTP + D-Glucose 1-phosphate <=> Diphosphate + dTDP-glucose (R02328, EC 2.7.7.24). Catalysed by glucose-1-phosphate thymidylyltransferase: rfbA (AMJAP_0511).
Step 2: dTDP-glucose <=> dTDP-4-oxo-6-deoxy-D-glucose. dTDP-glucose <=> dTDP-4-oxo-6-deoxy-D-glucose + H2O (R06513, EC 4.2.1.46). Catalysed by dTDP-glucose 4,6-dehydratase: rfbB (AMJAP_0509).
Step 3: dTDP-4-oxo-6-deoxy-D-glucose <=> dTDP-4-dehydro-beta-L-rhamnose (R06514, EC 5.1.3.13). Catalysed by dTDP-4-dehydrorhamnose 3,5-epimerase: rfbC (AMJAP_0512).
Step 4: dTDP-4-dehydro-beta-L-rhamnose <=> dTDP-L-rhamnose. dTDP-L-rhamnose + NADP+ <=> dTDP-4-dehydro-beta-L-rhamnose + NADPH + H+ (R02777, EC 1.1.1.133). Catalysed by dTDP-4-dehydrorhamnose reductase: AMJAP_0510, AMJAP_3168.

C10-C20 isoprenoid biosynthesis, bacteria (module M00364, complete in this genome)
Step 1: Dimethylallyl diphosphate + Isopentenyl diphosphate <=> Geranyl diphosphate. Dimethylallyl diphosphate + Isopentenyl diphosphate <=> Diphosphate + Geranyl diphosphate (R01658, EC 2.5.1.1). Catalysed by geranylgeranyl diphosphate synthase, type II: AMJAP_0328.
Step 2: Geranyl diphosphate + Isopentenyl diphosphate <=> trans,trans-Farnesyl diphosphate. Geranyl diphosphate + Isopentenyl diphosphate <=> Diphosphate + trans,trans-Farnesyl diphosphate (R02003, EC 2.5.1.10). Catalysed by geranylgeranyl diphosphate synthase, type II: AMJAP_0328.
Step 3: trans,trans-Farnesyl diphosphate + Isopentenyl diphosphate <=> Geranylgeranyl diphosphate. trans,trans-Farnesyl diphosphate + Isopentenyl diphosphate <=> Diphosphate + Geranylgeranyl diphosphate (R02061, EC 2.5.1.29). Catalysed by geranylgeranyl diphosphate synthase, type II: AMJAP_0328.

Cysteine biosynthesis, serine => cysteine (module M00021, complete in this genome)
Step 1: L-Serine <=> O-Acetyl-L-serine. L-Serine + Acetyl-CoA <=> O-Acetyl-L-serine + CoA (R00586, EC 2.3.1.30). Catalysed by serine O-acetyltransferase: cysE (AMJAP_0360).
Step 2: O-Acetyl-L-serine + Hydrogen sulfide <=> L-Cysteine. O-Acetyl-L-serine + Hydrogen sulfide <=> L-Cysteine + Acetate (R00897, EC 2.5.1.47). Catalysed by cysteine synthase: AMJAP_0953, AMJAP_2078.

Photorespiration (module M00532, partly present)
Step 1: D-Ribulose 1,5-bisphosphate <=> 2-Phosphoglycolate + 3-Phospho-D-glycerate. Reaction R03140. No gene is listed for this step.
Step 2: 2-Phosphoglycolate <=> Glycolate. 2-Phosphoglycolate + H2O <=> Glycolate + Orthophosphate (R01334, EC 3.1.3.18). Catalysed by phosphoglycolate phosphatase: AMJAP_0655, AMJAP_1603.
Step 3: Glycolate + Oxygen <=> Glyoxylate + Hydrogen peroxide (R00475, EC 1.1.3.15). Catalysed by glycolate dehydrogenase FAD-linked subunit: glcD (AMJAP_0106); glycolate dehydrogenase FAD-binding subunit: glcE (AMJAP_0105); glycolate dehydrogenase iron-sulfur subunit: glcF (AMJAP_0104).
Step 4: Hydrogen peroxide <=> Oxygen. 2 Hydrogen peroxide <=> Oxygen + 2 H2O (R00009, EC 1.11.1.6). Catalysed by catalase: katE (AMJAP_1672).
Step 5: From the product of step 3: Glyoxylate + L-Glutamate <=> 2-Oxoglutarate + Glycine. Glycine + 2-Oxoglutarate <=> Glyoxylate + L-Glutamate (R00372, EC 2.6.1.44, 2.6.1.-). Catalysed by alanine-glyoxylate transaminase / serine-glyoxylate transaminase / serine-pyruvate transaminase: AMJAP_1636; 2-aminoadipate transaminase: AMJAP_1591.
- Alternative to step 5: Glyoxylate => Glycine. L-Alanine + Glyoxylate <=> Pyruvate + Glycine (R00369, EC 2.6.1.44, 2.6.1.-). Catalysed by alanine-glyoxylate transaminase / serine-glyoxylate transaminase / serine-pyruvate transaminase: AMJAP_1636; 2-aminoadipate transaminase: AMJAP_1591.
Step 6: Glycine <=> L-Serine. 5,10-Methylenetetrahydrofolate + Glycine + H2O <=> Tetrahydrofolate + L-Serine (R00945, EC 2.1.2.1). Catalysed by glycine hydroxymethyltransferase: AMJAP_0314, AMJAP_2288, AMJAP_2411.
Step 7: L-Serine + Glyoxylate <=> Hydroxypyruvate + Glycine (R00588, EC 2.6.1.45). Catalysed by alanine-glyoxylate transaminase / serine-glyoxylate transaminase / serine-pyruvate transaminase: AMJAP_1636.
Step 8: Hydroxypyruvate <=> D-Glycerate. D-Glycerate + NAD+ <=> Hydroxypyruvate + NADH + H+ (R01388, EC 1.1.1.29). Catalysed by glycerate dehydrogenase: hprA (AMJAP_1448).
Step 9: D-Glycerate <=> 3-Phospho-D-glycerate. ATP + D-Glycerate <=> ADP + 3-Phospho-D-glycerate (R01514, EC 2.7.1.31). Catalysed by D-glycerate 3-kinase: AMJAP_2879.
Step 10: From the product of step 7: Glycine <=> Ammonia. Glycine + Tetrahydrofolate + NAD+ <=> 5,10-Methylenetetrahydrofolate + Ammonia + CO2 + NADH + H+ (R01221, EC 1.4.1.27). Catalysed by glycine cleavage system P protein (glycine dehydrogenase): AMJAP_2286, AMJAP_2550; dihydrolipoyl dehydrogenase: lpd (AMJAP_1385); glycine cleavage system T protein (aminomethyltransferase): AMJAP_2292, AMJAP_3229; glycine cleavage system H protein: AMJAP_2287, AMJAP_3228.

Lysine biosynthesis, DAP aminotransferase pathway, aspartate => lysine (module M00527, partly present)
Step 1: L-Aspartate <=> 4-Phospho-L-aspartate. Reaction R00480 (lysC), as in step 1 of module M00018.
Step 2: 4-Phospho-L-aspartate <=> L-Aspartate 4-semialdehyde. Reaction R02291 (asd), as in step 2 of module M00018.
Step 3: L-Aspartate 4-semialdehyde <=> (2S,4S)-4-Hydroxy-2,3,4,5-tetrahydrodipicolinate. L-Aspartate 4-semialdehyde + Pyruvate <=> (2S,4S)-4-Hydroxy-2,3,4,5-tetrahydrodipicolinate + H2O (R10147, EC 4.3.3.7). Catalysed by 4-hydroxy-tetrahydrodipicolinate synthase: dapA (AMJAP_1446).
Step 4: (2S,4S)-4-Hydroxy-2,3,4,5-tetrahydrodipicolinate <=> 2,3,4,5-Tetrahydrodipicolinate. 2,3,4,5-Tetrahydrodipicolinate + NAD+ + H2O <=> (2S,4S)-4-Hydroxy-2,3,4,5-tetrahydrodipicolinate + NADH + H+ (R04198, EC 1.17.1.8). Catalysed by 4-hydroxy-tetrahydrodipicolinate reductase: dapB (AMJAP_0361). Alternatively: 2,3,4,5-Tetrahydrodipicolinate + NADP+ + H2O <=> (2S,4S)-4-Hydroxy-2,3,4,5-tetrahydrodipicolinate + NADPH + H+ (R04199, EC 1.17.1.8). Catalysed by 4-hydroxy-tetrahydrodipicolinate reductase: dapB.
Step 5: 2,3,4,5-Tetrahydrodipicolinate <=> LL-2,6-Diaminoheptanedioate. Reaction R07613. No gene is listed for this step.
Step 6: LL-2,6-Diaminoheptanedioate <=> meso-2,6-Diaminoheptanedioate (R02735, EC 5.1.1.7). Catalysed by diaminopimelate epimerase: AMJAP_0219, AMJAP_3031.
Step 7: meso-2,6-Diaminoheptanedioate <=> L-Lysine. meso-2,6-Diaminoheptanedioate <=> L-Lysine + CO2 (R00451, EC 4.1.1.20). Catalysed by diaminopimelate decarboxylase: lysA (AMJAP_0218).

C5 isoprenoid biosynthesis, mevalonate pathway (module M00095, partly present)
Step 1: Acetyl-CoA <=> Acetoacetyl-CoA. 2 Acetyl-CoA <=> CoA + Acetoacetyl-CoA (R00238, EC 2.3.1.16, 2.3.1.9). Catalysed by acetyl-CoA C-acetyltransferase: AMJAP_0179, AMJAP_2023, AMJAP_2251, AMJAP_2534, AMJAP_3103; acetyl-CoA acyltransferase: fadA (AMJAP_2912).
Step 2: Acetoacetyl-CoA + Acetyl-CoA <=> (S)-3-Hydroxy-3-methylglutaryl-CoA. (S)-3-Hydroxy-3-methylglutaryl-CoA + CoA <=> Acetyl-CoA + H2O + Acetoacetyl-CoA (R01978, EC 2.3.3.10). Catalysed by hydroxymethylglutaryl-CoA synthase: AMJAP_2617.
Step 3: (S)-3-Hydroxy-3-methylglutaryl-CoA <=> (R)-Mevalonate. (R)-Mevalonate + CoA + 2 NADP+ <=> (S)-3-Hydroxy-3-methylglutaryl-CoA + 2 NADPH + 2 H+ (R02082, EC 1.1.1.34). Catalysed by hydroxymethylglutaryl-CoA reductase (NADPH): AMJAP_2619.
Step 4: (R)-Mevalonate <=> (R)-5-Phosphomevalonate. ATP + (R)-Mevalonate <=> ADP + (R)-5-Phosphomevalonate (R02245, EC 2.7.1.36). Catalysed by mevalonate kinase: AMJAP_2615, AMJAP_2616.
Step 5: (R)-5-Phosphomevalonate <=> (R)-5-Diphosphomevalonate. Reaction R03245. No gene is listed for this step.
Step 6: (R)-5-Diphosphomevalonate <=> Isopentenyl diphosphate. ATP + (R)-5-Diphosphomevalonate <=> ADP + Orthophosphate + Isopentenyl diphosphate + CO2 (R01121, EC 4.1.1.33). Catalysed by diphosphomevalonate decarboxylase: mvaD (AMJAP_2614).
Step 7: Isopentenyl diphosphate <=> Dimethylallyl diphosphate (R01123, EC 5.3.3.2). Catalysed by isopentenyl-diphosphate Delta-isomerase: idi (AMJAP_2618).

Ornithine-ammonia cycle (module M00978, partly present)
Step 1: Ammonia <=> L-Glutamine. ATP + L-Glutamate + Ammonia <=> ADP + Orthophosphate + L-Glutamine (R00253, EC 6.3.1.2). Catalysed by glutamine synthetase: AMJAP_0793, AMJAP_1551, AMJAP_2126.
Step 2: L-Glutamine <=> Carbamoyl phosphate. 2 ATP + L-Glutamine + HCO3- + H2O <=> 2 ADP + Orthophosphate + L-Glutamate + Carbamoyl phosphate (R00575, EC 6.3.5.5). Catalysed by carbamoyl-phosphate synthase large subunit: carB (AMJAP_3127); carbamoyl-phosphate synthase small subunit: carA (AMJAP_3128).
Step 3: Carbamoyl phosphate <=> L-Citrulline. Carbamoyl phosphate + L-Ornithine <=> Orthophosphate + L-Citrulline (R01398, EC 2.1.3.3). Catalysed by ornithine carbamoyltransferase: argF (AMJAP_2628).
Step 4: L-Citrulline <=> N-(L-Arginino)succinate. ATP + L-Citrulline + L-Aspartate <=> AMP + Diphosphate + N-(L-Arginino)succinate (R01954, EC 6.3.4.5). Catalysed by argininosuccinate synthase: argG (AMJAP_2622).
Step 5: N-(L-Arginino)succinate <=> L-Arginine. N-(L-Arginino)succinate <=> Fumarate + L-Arginine (R01086, EC 4.3.2.1). Catalysed by argininosuccinate lyase: argH (AMJAP_3239).
Step 6: L-Arginine <=> CO2 + Ammonia. Reaction R13308. No gene is listed for this step.

Tyrosine biosynthesis, chorismate => arogenate => tyrosine (module M00040, partly present)
Step 1: Chorismate <=> Prephenate (R01715, EC 5.4.99.5). Catalysed by chorismate mutase / prephenate dehydratase: pheA (AMJAP_0779).
Step 2: Prephenate <=> L-Arogenate. Reaction R01731. No gene is listed for this step.
Step 3: L-Arogenate <=> L-Tyrosine. L-Arogenate + NAD+ <=> L-Tyrosine + CO2 + NADH + H+ (R00732, EC 1.3.1.43). Catalysed by cyclohexadieny/prephenate dehydrogenase / 3-phosphoshikimate 1-carboxyvinyltransferase: aroA.

Further reactions
- 3-Oxo-OPC8-CoA <=> OPC6-CoA. OPC6-CoA + Acetyl-CoA <=> CoA + 3-Oxo-OPC8-CoA (R07891, EC 2.3.1.16). Catalysed by acetyl-CoA acyltransferase: fadA.
- 3-Oxo-OPC6-CoA <=> OPC4-CoA. OPC4-CoA + Acetyl-CoA <=> CoA + 3-Oxo-OPC6-CoA (R07895, EC 2.3.1.16). Catalysed by acetyl-CoA acyltransferase: fadA.
- 3-Oxo-OPC4-CoA <=> (+)-7-Isojasmonic acid CoA. (+)-7-Isojasmonic acid CoA + Acetyl-CoA <=> CoA + 3-Oxo-OPC4-CoA (R07899, EC 2.3.1.16). Catalysed by acetyl-CoA acyltransferase: fadA.
- trans-Anhydromevalonate 5-phosphate <=> Isopentenyl phosphate. trans-Anhydromevalonate 5-phosphate <=> Isopentenyl phosphate + CO2 (R12895, EC 4.1.1.126). Catalysed by flavin prenyltransferase: ubiX.
- 1,4-Dihydroxy-2-naphthoyl-CoA <=> 1,4-Dihydroxy-2-naphthoate. 1,4-Dihydroxy-2-naphthoyl-CoA + H2O <=> 1,4-Dihydroxy-2-naphthoate + CoA (R07262, EC 3.1.2.28). Catalysed by 1,4-dihydroxy-2-naphthoyl-CoA hydrolase: AMJAP_1589.
- 1,4-Dihydroxy-2-naphthoate + all-trans-Polyprenyl diphosphate <=> Demethylmenaquinol. all-trans-Polyprenyl diphosphate + 1,4-Dihydroxy-2-naphthoate <=> Demethylmenaquinol + Diphosphate + CO2 (R10757, EC 2.5.1.74). Catalysed by 1,4-dihydroxy-2-naphthoate polyprenyltransferase: menA (AMJAP_2654).
- Demethylmenaquinol <=> Menaquinol. Demethylmenaquinol + S-Adenosyl-L-methionine <=> Menaquinol + S-Adenosyl-L-homocysteine (R09736, EC 2.1.1.163). Catalysed by demethylmenaquinone methyltransferase / 2-methoxy-6-polyprenyl-1,4-benzoquinol methylase: ubiE.
